3-chlorotoluene degradation II in an organism or community that the file does not name
Subsystem of B_wexlerae (DriesClose/Validation-PaRMMoSaHN), a genome-scale metabolic model of an organism or community that the file does not name. It holds 9 reactions and 3 genes.

- H2O + NAD + p-Hydroxybenzaldehyde <-> 2 H+ + NADH + 4-Hydroxybenzoate in the cytosol. 4-hydroxybenzaldehyde:NAD+ oxidoreductase (EC 1.2.1.28), encoded by KMAKEL_18435. KEGG R01293; MetaNetX MNXR105209.
- H2O + NAD + Benzaldehyde <-> 2 H+ + NADH + Benzoate in the cytosol. Benzaldehyde:NAD+ oxidoreductase (EC 1.2.1.28), encoded by KMAKEL_18435. KEGG R01419, R01486; MetaNetX MNXR96365.
- H+ + NADH + Cyclohexanone <-> NAD + Hexalin in the cytosol. cyclohexanol:NAD+ oxidoreductase (EC 1.1.1.245), encoded by KMAKEL_20910. KEGG R02229; MetaNetX MNXR107392.
- NAD + 2-phenylethanol <-> H+ + NADH + alpha-Tolualdehyde in the cytosol. Phenylethylalcohol:NAD+ oxidoreductase (EC 1.1.1.1), encoded by KMAKEL_11665. KEGG R02611; MetaNetX MNXR95722.
- NAD + Tyrosol <-> H+ + NADH + 4-Hydroxyphenylacetaldehyde in the cytosol. 4-Hydroxyphenylethanol:NAD+ oxidoreductase (EC 1.1.1.1), encoded by KMAKEL_11665. KEGG R04304; MetaNetX MNXR108795.
- H2O + NADP + p-Tolualdehyde <-> 2 H+ + NADPH + Toluate in the cytosol. p-Methylbenzaldehyde:NADP+ oxidoreductase (EC 1.2.1.7), encoded by KMAKEL_18435. KEGG R05289; MetaNetX MNXR109459.
- H2O + NADP + o-Tolualdehyde <-> 2 H+ + NADPH + o-Toluate in the cytosol. rxn03934 (EC 1.2.1.7), encoded by KMAKEL_18435. KEGG R05663; MetaNetX MNXR109745.
- H2O + NADP + m-Tolualdehyde <-> 2 H+ + NADPH + m-toluate in the cytosol. rxn03935 (EC 1.2.1.7), encoded by KMAKEL_18435. KEGG R05664; MetaNetX MNXR109746.
- H2O + NAD + 3-Hydroxybenzaldehyde <-> 2 H+ + NADH + 3-Hydroxybenzoate in the cytosol. 3-hydroxybenzaldehyde:NAD+ oxidoreductase (EC 1.2.1.28), encoded by KMAKEL_18435. KEGG R07667; MetaNetX MNXR111262.

Genes: KMAKEL_18435, KMAKEL_20910, KMAKEL_11665